Valine, leucine, and isoleucine metabolism in Homo sapiens
Subsystem of ecModel_batch (SysBioChalmers/EnzymeConstrained_humanModels), a genome-scale metabolic model of Homo sapiens. It holds 55 reactions and 45 genes.
The model file names no subsystems; reactions are grouped by the subsystem or pathway that their identifiers have in BiGG, VMH, KEGG or MetaCyc, so a group may be only a fragment of its pathway.

1. (arm) (arm_HMR_3206)
   2-methylacetoacetyl-CoA + CoA → pmet_HMR_3206  (mitochondria)
   Genes: HADHB or ACAA2

2. (No1) (HMR_3213No1)
   methylmalonyl-CoA [mitochondria] + 1.15741e-06 prot_Q96PE7 [extracellular] → (R)-methylmalonyl-CoA [mitochondria]
   Genes: MCEE

3. (No1) (HMR_3215No1)
   (R)-methylmalonyl-CoA [mitochondria] + 7.03235e-05 prot_P22033 [extracellular] → succinyl-CoA [mitochondria]
   Genes: MMUT

4. (No1) (HMR_3747No1)
   AKG [cytosol] + valine [cytosol] + 2.24739e-07 prot_P54687 [extracellular] → 3-methyl-2-oxobutyrate [cytosol] + glutamate [cytosol]
   Genes: BCAT1

5. Formation of 2-Hydroxy-Isovalerate (arm) (arm_2HIVc)
   3-methyl-2-oxobutyrate + H+ + NADH → pmet_2HIVc  (cytosol)
   Genes: LDHB or LDHA or UEVLD or LDHC or LDHAL6A or LDHAL6B

6. (No1) (HMR_3777No1)
   AKG [cytosol] + isoleucine [cytosol] + 2.24739e-07 prot_P54687 [extracellular] → 2-oxo-3-methylvalerate [cytosol] + glutamate [cytosol]
   Genes: BCAT1

7. Formation of 2-Hydroxy-3-Methyl-Valerate (arm) (arm_2H3MVc)
   2-oxo-3-methylvalerate + H+ + NADH → pmet_2H3MVc  (cytosol)
   Genes: LDHB or LDHA or UEVLD or LDHC or LDHAL6A or LDHAL6B

8. (arm) (arm_HMR_4797)
   2-methyl-3-oxopropanoate + H2O + NAD+ → pmet_HMR_4797  (cytosol)
   Genes: ALDH3A2 or ALDH2 or ALDH1B1 or ALDH9A1 or ALDH7A1

9. (No1) (HMR_6420No1)
   CoA [mitochondria] + S-(2-methylbutanoyl)-dihydrolipoamide [mitochondria] + 6.27491e-06 prot_P11182 [extracellular] → 2-methylbutyryl-CoA [mitochondria] + dihydrolipoamide [mitochondria]
   Genes: DBT

10. (arm) (arm_HMR_3783)
   2-methylbutyryl-CoA + ubiquinone → pmet_HMR_3783  (mitochondria)
   Genes: ACADS or ACADSB

11. (reversible) (No1) (HMR_6417_REVNo1)
   dihydrolipoamide [mitochondria] + isobutyryl-CoA [mitochondria] + 6.27491e-06 prot_P11182 [extracellular] → CoA [mitochondria] + S-(2-methylpropanoyl)-dihydrolipoamide [mitochondria]
   Genes: DBT

12. (No1) (HMR_6417No1)
   CoA [mitochondria] + S-(2-methylpropanoyl)-dihydrolipoamide [mitochondria] + 6.27491e-06 prot_P11182 [extracellular] → dihydrolipoamide [mitochondria] + isobutyryl-CoA [mitochondria]
   Genes: DBT

13. (arm) (arm_HMR_3751)
   isobutyryl-CoA + ubiquinone → pmet_HMR_3751  (mitochondria)
   Genes: ACADS or ACADSB

14. (No1) (HMR_6422No1)
   CoA [mitochondria] + S-(3-methylbutanoyl)-dihydrolipoamide [mitochondria] + 6.27491e-06 prot_P11182 [extracellular] → dihydrolipoamide [mitochondria] + isovaleryl-CoA [mitochondria]
   Genes: DBT

15. 3-Methylbutanoyl Coenzyme A: (Acceptor) 2, 3-Oxidoreductase Valine, Leucine And Isoleucine Degradation (arm) (arm_r0655)
   isovaleryl-CoA + ubiquinone → pmet_r0655  (mitochondria)
   Genes: ACADM or IVD

16. (reversible) (No1) (HMR_3769_REVNo1)
   isovaleryl-CoA [mitochondria] + ubiquinone [mitochondria] + 2.77778e-05 prot_P26440 [extracellular] → 3-methylcrotonyl-CoA [mitochondria] + ubiquinol [mitochondria]
   Genes: IVD

17. (No1) (HMR_3769No1)
   3-methylcrotonyl-CoA [mitochondria] + ubiquinol [mitochondria] + 2.77778e-05 prot_P26440 [extracellular] → isovaleryl-CoA [mitochondria] + ubiquinone [mitochondria]
   Genes: IVD

18. (arm) (arm_HMR_3773)
   3-methylcrotonyl-CoA + ATP + H+ + HCO3- → pmet_HMR_3773  (mitochondria)
   Genes: MCCC1 or MCCC2

19. 3-Methylbutanoyl Coenzyme A: (Acceptor) 2, 3-Oxidoreductase Valine, Leucine And Isoleucine Degradation (reversible) (arm) (arm_r0655_REV)
   3-methylcrotonyl-CoA + ubiquinol → pmet_r0655_REV  (mitochondria)
   Genes: ACADM or IVD

20. (No1) (HMR_6923No1)
   AKG [cytosol] + leucine [cytosol] + 2.24739e-07 prot_P54687 [extracellular] → 4-methyl-2-oxopentanoate [cytosol] + glutamate [cytosol]
   Genes: BCAT1

21. (arm) (arm_HMR_6924)
   4-methyl-2-oxopentanoate + O2 → pmet_HMR_6924  (cytosol)
   Genes: ALOXE3 or ALOX12B or IDO2

22. (No1) (HMR_8787No1)
   methylmalonyl-CoA [mitochondria] + 2.05761e-06 prot_O95822 [extracellular] → CO2 [mitochondria] + propanoyl-CoA [mitochondria]
   Genes: MLYCD

23. (arm) (arm_HMR_3208)
   ATP + H+ + HCO3- + propanoyl-CoA → pmet_HMR_3208  (mitochondria)
   Genes: PCCB or PCCA

24. (No1) (HMR_3211No1)
   propanoyl-CoA [mitochondria] + ubiquinone [mitochondria] + 1.44676e-05 prot_P11310 [extracellular] → acrylyl-CoA [mitochondria] + ubiquinol [mitochondria]
   Genes: ACADM

25. (arm) (arm_HMR_3796)
   AMP + propanoyl-CoA → pmet_HMR_3796  (mitochondria)
   Genes: ACSS3 or ACSS2 or ACSS1

26. (arm) (arm_HMR_3753)
   H2O + methacrylyl-CoA → pmet_HMR_3753  (mitochondria)
   Genes: HADHA or ECHS1

27. (No1) (HMR_3755No1)
   3-hydroxyisobutyryl-CoA [mitochondria] + H2O [mitochondria] + 3.1211e-06 prot_Q6NVY1 [extracellular] → 3-hydroxyisobutyrate [mitochondria] + CoA [mitochondria]
   Genes: HIBCH

28. (arm) (arm_HMR_3757)
   3-hydroxyisobutyrate + NAD+ → pmet_HMR_3757  (mitochondria)
   Genes: HSD17B10 or HIBADH or HADH

29. (No1) (HMR_3763No1)
   CoA [mitochondria] + methylmalonate [mitochondria] + 2.20459e-05 prot_Q02252 [extracellular] → (R)-methylmalonyl-CoA [mitochondria] + H2O [mitochondria]
   Genes: ALDH6A1

30. (arm) (arm_HMR_3785)
   H2O + tiglyl-CoA → pmet_HMR_3785  (mitochondria)
   Genes: HADHA or ECHS1

31. (No1) (HMR_3790No1)
   2-methyl-3-oxopropanoate [cytosol] + H2O [cytosol] + O2 [cytosol] + 9.25926e-06 prot_Q06278 [extracellular] → H2O2 [cytosol] + methylmalonate [cytosol]
   Genes: AOX1

32. (arm) (arm_HMR_3823)
   (S)-3-hydroxy-2-methylbutyryl-CoA + NAD+ → pmet_HMR_3823  (mitochondria)
   Genes: HSD17B10 or HADH

33. (reversible) (arm) (arm_HMR_3783_REV)
   tiglyl-CoA + ubiquinol → pmet_HMR_3783_REV  (mitochondria)
   Genes: ACADS or ACADSB

34. (reversible) (arm) (arm_HMR_3796_REV)
   CoA + propinol adenylate → pmet_HMR_3796_REV  (mitochondria)
   Genes: ACSS3 or ACSS2 or ACSS1

35. (reversible) (arm) (arm_HMR_3823_REV)
   2-methylacetoacetyl-CoA + H+ + NADH → pmet_HMR_3823_REV  (mitochondria)
   Genes: HSD17B10 or HADH

36. Formation of 2-Hydroxy-3-Methyl-Valerate (reversible) (arm) (arm_2H3MVc_REV)
   NAD+ + 2-Hydroxy-3-Methyl-Valerate → pmet_2H3MVc_REV  (cytosol)
   Genes: LDHB or LDHA or UEVLD or LDHC or LDHAL6A or LDHAL6B

37. Formation of 2-Hydroxy-Isovalerate (reversible) (arm) (arm_2HIVc_REV)
   NAD+ + 2-Hydroxy-Isovalerate → pmet_2HIVc_REV  (cytosol)
   Genes: LDHB or LDHA or UEVLD or LDHC or LDHAL6A or LDHAL6B

38. (No1) (HMR_3744No1)
   AKG [mitochondria] + valine [mitochondria] + 2.24739e-07 prot_O15382 [extracellular] → 3-methyl-2-oxobutyrate [mitochondria] + glutamate [mitochondria]
   Genes: BCAT2

39. (arm) (arm_HMR_3748)
   3-methyl-2-oxobutyrate + CoA + NAD+ → pmet_HMR_3748  (mitochondria)
   Genes: BCKDHB or BCKDHA

40. (arm) (arm_HMR_6416)
   3-methyl-2-oxobutyrate + lipoamide → pmet_HMR_6416  (mitochondria)
   Genes: BCKDHB or BCKDHA

41. (No1) (HMR_8088No1)
   2-methyl-3-oxopropanoate [mitochondria] + glutamate [mitochondria] + 9.52381e-06 prot_P80404 [extracellular] → AKG [mitochondria] + L-3-amino-isobutanoate [mitochondria]
   Genes: ABAT

42. (No1) (HMR_3778No1)
   AKG [mitochondria] + isoleucine [mitochondria] + 2.24739e-07 prot_O15382 [extracellular] → 2-oxo-3-methylvalerate [mitochondria] + glutamate [mitochondria]
   Genes: BCAT2

43. (arm) (arm_HMR_6419)
   2-oxo-3-methylvalerate + lipoamide → pmet_HMR_6419  (mitochondria)
   Genes: BCKDHB or BCKDHA

44. (arm) (arm_HMR_3780)
   2-oxo-3-methylvalerate + CoA + NAD+ → pmet_HMR_3780  (mitochondria)
   Genes: BCKDHB or BCKDHA

45. (No1) (HMR_3792No1)
   2-methyl-3-oxopropanoate [mitochondria] + glutamate [mitochondria] + 9.52381e-06 prot_P80404 [extracellular] → AKG [mitochondria] + D-3-amino-isobutanoate [mitochondria]
   Genes: ABAT

46. (No1) (HMR_3765No1)
   AKG [mitochondria] + leucine [mitochondria] + 2.24739e-07 prot_O15382 [extracellular] → 4-methyl-2-oxopentanoate [mitochondria] + glutamate [mitochondria]
   Genes: BCAT2

47. (arm) (arm_HMR_6421)
   4-methyl-2-oxopentanoate + lipoamide → pmet_HMR_6421  (mitochondria)
   Genes: BCKDHB or BCKDHA

48. (arm) (arm_HMR_3767)
   4-methyl-2-oxopentanoate + CoA + NAD+ → pmet_HMR_3767  (mitochondria)
   Genes: BCKDHB or BCKDHA

49. (reversible) (No1) (HMR_8088_REVNo1)
   AKG [mitochondria] + L-3-amino-isobutanoate [mitochondria] + 9.52381e-06 prot_P80404 [extracellular] → 2-methyl-3-oxopropanoate [mitochondria] + glutamate [mitochondria]
   Genes: ABAT

50. (No1) (HMR_3761No1)
   2-methyl-3-oxopropanoate [mitochondria] + CoA [mitochondria] + NAD+ [mitochondria] + 2.20459e-05 prot_Q02252 [extracellular] → (R)-methylmalonyl-CoA [mitochondria] + H+ [mitochondria] + NADH [mitochondria]
   Genes: ALDH6A1

51. (No1) (HMR_3795No1)
   2-methyl-3-oxopropanoate [mitochondria] + CoA [mitochondria] + NAD+ [mitochondria] + 2.20459e-05 prot_Q02252 [extracellular] → CO2 [mitochondria] + H+ [mitochondria] + NADH [mitochondria] + propanoyl-CoA [mitochondria]
   Genes: ALDH6A1

52. (arm) (arm_HMR_3759)
   2-methyl-3-oxopropanoate + H2O + NAD+ → pmet_HMR_3759  (mitochondria)
   Genes: ALDH3A2 or ALDH2 or ALDH1B1 or AOX1 or ALDH9A1 or ALDH7A1

53. (reversible) (No1) (HMR_3792_REVNo1)
   AKG [mitochondria] + D-3-amino-isobutanoate [mitochondria] + 9.52381e-06 prot_P80404 [extracellular] → 2-methyl-3-oxopropanoate [mitochondria] + glutamate [mitochondria]
   Genes: ABAT

54. (No1) (HMR_3775No1)
   3-methylglutaconyl-CoA [mitochondria] + H2O [mitochondria] + 2.01288e-06 prot_Q13825 [extracellular] → HMG-CoA [mitochondria]
   Genes: AUH

55. (reversible) (No1) (HMR_3775_REVNo1)
   HMG-CoA [mitochondria] + 4.08497e-05 prot_Q13825 [extracellular] → 3-methylglutaconyl-CoA [mitochondria] + H2O [mitochondria]
   Genes: AUH

Genes: HADHB, ACAA2, PCCB, PCCA, ACADM, MCEE, MMUT, BCAT1, BCAT2, HSD17B10, HIBADH, HADH, ALDH6A1, ALDH3A2, ALDH2, ALDH1B1, ALDH9A1, ALDH7A1, DBT, BCKDHB, BCKDHA, ALOXE3, ALOX12B, IDO2, ABAT, MLYCD, ACADS, ACADSB, HADHA, ECHS1, HIBCH, AOX1, IVD, MCCC1, MCCC2, AUH, ACSS3, ACSS2, ACSS1, LDHB, LDHA, UEVLD, LDHC, LDHAL6A, LDHAL6B